Model Exported from COBRA Toolbox (emilpaulitz/PCM): Biosynthesis of various nucleotide sugars
Organism: an organism or community that the file does not name
3 reactions and 1 gene.

reaction | equation | compartment | EC | gene rule | PMID
GTP:alpha-D-mannose-1-phosphate guanylyltransferase | Guanosine triphosphate + H+, proton + D-Mannose 1-phosphate => Diphosphate, Pyrophosphate + GDP-mannose | chloroplast | 2.7.7.13 | - | -
GDP-alpha-D-mannose 4,6-hydro-lyase (GDP-4-dehydro-alpha-D-rhamnose-forming); | GDP-mannose => H2O, water + GDP-4-dehydro-6-deoxy-D-mannose | chloroplast | 4.2.1.47 | At5g66280 | -
GDP-L-fucose:NADP+ 4-oxidoreductase (3,5-epimerizing) | NADPH + H+, proton + GDP-4-dehydro-6-deoxy-D-mannose => NADP+ + GDP-L-fucose | chloroplast | 1.1.1.271 | - | -